carveme_model (zimmmermann-kogadeeva-group/GEMsembler): Cell Envelope Biosynthesis
Organism: an organism or community that the file does not name
34 reactions and 22 genes.
The model file names no subsystems; reactions are grouped by the subsystem or pathway that their identifiers have in BiGG, VMH, KEGG or MetaCyc, so a group may be only a fragment of its pathway.

1. 3-hydroxyacyl-[acyl-carrier-protein] dehydratase (n-C12:0) (3HAD120), EC 2.3.1.-, 2.3.1.85, 2.3.1.86, 4.2.1.58, 4.2.1.59, 4.2.1.60, 4.2.1.61
   (R)-3-Hydroxydodecanoyl-[acyl-carrier protein] -> H2O + Trans-Dodec-2-enoyl-[acyl-carrier protein]  (cytosol)
   Genes: WP_003640415.1

2. Enoyl-[acyl-carrier-protein] reductase (NADH) (n-C12:0) (EAR120x), EC 2.3.1.-
   H+ + Nicotinamide adenine dinucleotide - reduced + Trans-Dodec-2-enoyl-[acyl-carrier protein] -> Dodecanoyl-ACP (n-C12:0ACP) + Nicotinamide adenine dinucleotide  (cytosol)
   Genes: WP_011101202.1

3. 3-hydroxyacyl-[acyl-carrier-protein] dehydratase (n-C14:0) (3HAD140), EC 2.3.1.-, 2.3.1.85, 2.3.1.86, 4.2.1.59, 4.2.1.61
   (R)-3-Hydroxytetradecanoyl-[acyl-carrier protein] -> H2O + Trans-Tetradec-2-enoyl-[acyl-carrier protein]  (cytosol)
   Genes: WP_003640415.1

4. Enoyl-[acyl-carrier-protein] reductase (NADH) (n-C14:0) (EAR140x), EC 2.3.1.-
   H+ + Nicotinamide adenine dinucleotide - reduced + Trans-Tetradec-2-enoyl-[acyl-carrier protein] -> Myristoyl-ACP (n-C14:0ACP) + Nicotinamide adenine dinucleotide  (cytosol)
   Genes: WP_011101202.1

5. 3-hydroxyacyl-[acyl-carrier-protein] dehydratase (n-C14:1) (3HAD141), EC 4.2.1.61
   (R)-3-hydroxy-cis-myristol-7-eoyl-[acyl-carrier protein] + H+ -> H2O + Trans-3-cis-7-myristoleoyl-[acyl-carrier protein]  (cytosol)
   Genes: WP_003640415.1

6. Enoyl-[acyl-carrier-protein] reductase (NADH) (n-C14:1) (EAR141x), EC 1.3.1.9
   H+ + Nicotinamide adenine dinucleotide - reduced + Trans-3-cis-7-myristoleoyl-[acyl-carrier protein] -> Nicotinamide adenine dinucleotide + Cis-tetradec-7-enoyl-[acyl-carrier protein] (n-C14:1)  (cytosol)
   Genes: WP_011101202.1

7. Fatty-acyl-ACP hydrolase (FA141ACPHi), EC 3.1.2.14
   H2O + Cis-tetradec-7-enoyl-[acyl-carrier protein] (n-C14:1) -> Acyl carrier protein + H+ + Tetradecenoate (n-C14:1)  (cytosol)

8. D-alanine-D-alanine ligase (reversible) (ALAALAr), EC 6.3.2.4
   2 D-Alanine + ATP <-> ADP + D-Alanyl-D-alanine + H+ + Phosphate  (cytosol)
   Genes: WP_003644652.1

9. UDP-N-acetylmuramoyl-L-alanyl-D-glutamyl-meso-2,6-diaminopimeloyl-D-alanyl-D-alanine synthetase (UGMDDS), EC 6.3.2.10
   D-Alanyl-D-alanine + ATP + UDP-N-acetylmuramoyl-L-alanyl-D-gamma-glutamyl-meso-2,6-diaminopimelate -> ADP + H+ + Phosphate + UDP-N-acetylmuramoyl-L-alanyl-D-glutamyl-meso-2,6-diaminopimeloyl-D-alanyl-D-alanine  (cytosol)
   Genes: WP_003643844.1

10. Phospho-N-acetylmuramoyl-pentapeptide-transferase (meso-2,6-diaminopimelate) (PAPPT3), EC 2.7.8.13
   Undecaprenyl phosphate + UDP-N-acetylmuramoyl-L-alanyl-D-glutamyl-meso-2,6-diaminopimeloyl-D-alanyl-D-alanine -> Undecaprenyl-diphospho-N-acetylmuramoyl-L-alanyl-D-glutamyl-meso-2,6-diaminopimeloyl-D-alanyl-D-alanine + UMP  (cytosol)
   Genes: WP_003640859.1

11. UDP-N-acetylglucosamine-N-acetylmuramyl-(pentapeptide)pyrophosphoryl-undecaprenol N-acetylglucosamine transferase (UAGPT3), EC 2.4.1.227
   UDP-N-acetyl-D-glucosamine + Undecaprenyl-diphospho-N-acetylmuramoyl-L-alanyl-D-glutamyl-meso-2,6-diaminopimeloyl-D-alanyl-D-alanine -> H+ + Undecaprenyl-diphospho-N-acetylmuramoyl-(N-acetylglucosamine)-L-ala-D-glu-meso-2,6-diaminopimeloyl-D-ala-D-ala + UDP  (cytosol)
   Genes: WP_003640857.1

12. Fatty-acid-CoA ligase (dodecanoate transport via vectoral Co-A coupling) (FACOAL120t2pp)
   ATP [cytosol] + Coenzyme A [cytosol] + Dodecanoate (n-C12:0) [periplasm] + H+ [periplasm] -> AMP [cytosol] + Dodecanoyl-CoA (n-C12:0CoA) [cytosol] + H+ [cytosol] + Diphosphate [cytosol]

13. Fatty-acid-CoA ligase (tetradecanoate transport via vectoral Co-A coupling) (FACOAL140t2pp)
   ATP [cytosol] + Coenzyme A [cytosol] + H+ [periplasm] + Tetradecanoate (n-C14:0) [periplasm] -> AMP [cytosol] + H+ [cytosol] + Diphosphate [cytosol] + Tetradecanoyl-CoA (n-C14:0CoA) [cytosol]

14. Fatty-acid-CoA thioesterase (tetradecanoate) (FACOAE140), EC 3.1.2.2
   H2O + Tetradecanoyl-CoA (n-C14:0CoA) -> Coenzyme A + H+ + Tetradecanoate (n-C14:0)  (cytosol)
   Genes: WP_011101506.1

15. Fatty-acid-CoA ligase (tetradecenoate transport via vectoral Co-A coupling) (FACOAL141t2pp)
   ATP [cytosol] + Coenzyme A [cytosol] + H+ [periplasm] + Tetradecenoate (n-C14:1) [periplasm] -> AMP [cytosol] + H+ [cytosol] + Diphosphate [cytosol] + Tetradecenoyl-CoA (n-C14:1CoA) [cytosol]

16. Fatty-acid-CoA thioesterase (tetradecenoate) (FACOAE141)
   H2O + Tetradecenoyl-CoA (n-C14:1CoA) -> Coenzyme A + H+ + Tetradecenoate (n-C14:1)  (cytosol)

17. Fatty-acid-CoA ligase (hexadecanoate transport via vectoral Co-A coupling) (FACOAL160t2pp)
   ATP [cytosol] + Coenzyme A [cytosol] + H+ [periplasm] + Hexadecanoate (n-C16:0) [periplasm] -> AMP [cytosol] + H+ [cytosol] + Palmitoyl-CoA (n-C16:0CoA) [cytosol] + Diphosphate [cytosol]

18. Fatty-acid-CoA thioesterase (hexadecanoate) (FACOAE160), EC 3.1.2.2, 3.1.2.22
   H2O + Palmitoyl-CoA (n-C16:0CoA) -> Coenzyme A + H+ + Hexadecanoate (n-C16:0)  (cytosol)
   Genes: WP_011101506.1

19. Fatty-acid-CoA ligase (hexadecenoate transport via vectoral Co-A coupling) (FACOAL161t2pp)
   ATP [cytosol] + Coenzyme A [cytosol] + H+ [periplasm] + Hexadecenoate (n-C16:1) [periplasm] -> AMP [cytosol] + H+ [cytosol] + Hexadecenoyl-CoA (n-C16:1CoA) [cytosol] + Diphosphate [cytosol]

20. Fatty-acid-CoA thioesterase (hexadecenoate) (FACOAE161)
   H2O + Hexadecenoyl-CoA (n-C16:1CoA) -> Coenzyme A + H+ + Hexadecenoate (n-C16:1)  (cytosol)
   Genes: WP_011101506.1

21. Glucosamine-1-phosphate N-acetyltransferase (G1PACT), EC 2.3.1.157, 2.3.1.4
   Acetyl-CoA + D-Glucosamine 1-phosphate -> N-Acetyl-D-glucosamine 1-phosphate + Coenzyme A + H+  (cytosol)
   Genes: WP_003642031.1

22. UDP-N-acetylglucosamine diphosphorylase (UAGDP), EC 2.7.7.23
   N-Acetyl-D-glucosamine 1-phosphate + H+ + UTP -> Diphosphate + UDP-N-acetyl-D-glucosamine  (cytosol)
   Genes: WP_003642031.1

23. UDP-N-acetylglucosamine 2-epimerase (UAG2E), EC 5.1.3.14
   UDP-N-acetyl-D-glucosamine <-> UDP-N-acetyl-D-mannosamine  (cytosol)
   Genes: WP_003646267.1

24. UDP-N-acetylglucosamine 1-carboxyvinyltransferase (UAGCVT), EC 2.5.1.7
   Phosphoenolpyruvate + UDP-N-acetyl-D-glucosamine -> Phosphate + UDP-N-acetyl-3-O-(1-carboxyvinyl)-D-glucosamine  (cytosol)
   Genes: WP_003642050.1 or WP_003644659.1

25. UDP-N-acetylenolpyruvoylglucosamine reductase (UAPGR), EC 1.3.1.98
   H+ + Nicotinamide adenine dinucleotide phosphate - reduced + UDP-N-acetyl-3-O-(1-carboxyvinyl)-D-glucosamine -> Nicotinamide adenine dinucleotide phosphate + UDP-N-acetylmuramate  (cytosol)
   Genes: WP_003641067.1

26. UDP-N-acetylmuramoyl-L-alanine synthetase (UAMAS), EC 6.3.2.8
   L-Alanine + ATP + UDP-N-acetylmuramate -> ADP + H+ + Phosphate + UDP-N-acetylmuramoyl-L-alanine  (cytosol)
   Genes: WP_011101415.1

27. UDP-N-acetylmuramoyl-L-alanyl-D-glutamate synthetase (UAMAGS), EC 6.3.2.9
   ATP + D-Glutamate + UDP-N-acetylmuramoyl-L-alanine -> ADP + H+ + Phosphate + UDP-N-acetylmuramoyl-L-alanyl-D-glutamate  (cytosol)
   Genes: WP_003644611.1

28. UDP-N-acetylmuramoyl-L-alanyl-D-glutamyl-meso-2,6-diaminopimelate synthetase (UAAGDS), EC 6.3.2.13
   Meso-2,6-Diaminoheptanedioate + ATP + UDP-N-acetylmuramoyl-L-alanyl-D-glutamate -> ADP + H+ + Phosphate + UDP-N-acetylmuramoyl-L-alanyl-D-gamma-glutamyl-meso-2,6-diaminopimelate  (cytosol)
   Genes: WP_011101237.1

29. UTP-glucose-1-phosphate uridylyltransferase (irreversible) (GALUi), EC 2.7.7.64, 2.7.7.9
   D-Glucose 1-phosphate + H+ + UTP -> Diphosphate + UDPglucose  (cytosol)
   Genes: WP_003641010.1

30. Glutamine-fructose-6-phosphate transaminase (GF6PTA), EC 2.6.1.16
   D-Fructose 6-phosphate + L-Glutamine -> D-Glucosamine 6-phosphate + L-Glutamate  (cytosol)
   Genes: WP_003641075.1 or WP_011102114.1

31. Phosphoglucosamine mutase (PGAMT), EC 5.4.2.10
   D-Glucosamine 1-phosphate <-> D-Glucosamine 6-phosphate  (cytosol)
   Genes: WP_011101166.1

32. Glutamate racemase (GLUR), EC 5.1.1.3
   D-Glutamate <-> L-Glutamate  (cytosol)
   Genes: WP_003644631.1

33. Myo-inositol 1-phosphatase (MI1PP), EC 3.1.3.25
   H2O + 1D-myo-Inositol 1-phosphate -> Myo-Inositol + Phosphate  (cytosol)
   Genes: WP_003640819.1

34. Undecaprenyl-diphosphatase (UDCPDP)
   H2O + Undecaprenyl diphosphate -> H+ + Phosphate + Undecaprenyl phosphate  (cytosol)
   Genes: WP_003645539.1

Genes: WP_003640415.1, WP_003644652.1, WP_011101202.1, WP_011101506.1, WP_003642031.1, WP_003641010.1, WP_003641075.1, WP_011102114.1, WP_003644631.1, WP_003640819.1, WP_003640859.1, WP_011101166.1, WP_011101237.1, WP_003646267.1, WP_003642050.1, WP_003644659.1, WP_003640857.1, WP_003644611.1, WP_011101415.1, WP_003641067.1, WP_003645539.1, WP_003643844.1